Lactobacillus camelliae DSM 22697 = JCM 13995 (Tjmoutinho/Lactobacillus): Phenylalanine, tyrosine and tryptophan biosynthesis
Organism: Lacticaseibacillus camelliae DSM 22697 = JCM 13995
4 reactions and 5 genes.
The model file names no subsystems; reactions are grouped by the subsystem or pathway that their identifiers have in BiGG, VMH, KEGG or MetaCyc, so a group may be only a fragment of its pathway.

reaction | equation | compartment | EC | gene rule | PMID
N-(5-Phospho-D-ribosyl)anthranilate:pyrophosphate phosphoribosyl-transferase | Anthranilate + PRPP => PPi + H+ + N-5-phosphoribosyl-anthranilate | cytosol | 2.4.2.18 | 1423730_._3_._peg_._1357 | -
1-(2-Carboxyphenylamino)-1-deoxy-D-ribulose-5-phosphate carboxy-lyase(cyclizing) | H+ + 1-(2-carboxyphenylamino)-1-deoxyribulose 5-phosphate => H2O + CO2 + Indoleglycerol phosphate | cytosol | 4.1.1.48 | 1423730_._3_._peg_._1358 | -
(1S,2R)-1-C-(indol-3-yl)glycerol 3-phosphate D-glyceraldehyde-3-phosphate-lyase | Indoleglycerol phosphate <=> Glyceraldehyde3-phosphate + indol | cytosol | 4.1.2.8, 4.2.1.20 | (1423730_._3_._peg_._1362 or 1423730_._3_._peg_._256) and 1423730_._3_._peg_._1363 | -
L-serine hydro-lyase (adding indole; L-tryptophan-forming) | L-Serine + indol => H2O + L-Tryptophan | cytosol | 4.2.1.122, 4.2.1.20 | (1423730_._3_._peg_._1362 or 1423730_._3_._peg_._256) and 1423730_._3_._peg_._1363 | -

Genes: 1423730_._3_._peg_._1362, 1423730_._3_._peg_._256, 1423730_._3_._peg_._1363, 1423730_._3_._peg_._1357, 1423730_._3_._peg_._1358